A KEGG organism pathway
Organism: Neomoorella thermoacetica DSM 2955 (Prokaryotes > Bacteria > Clostridia > Neomoorella) (part 2 of 2)
Genes are placed on KEGG's reference pathway by orthology. The organism may not use every step.

Further reactions:
  L-Methionine <=> S-Adenosyl-L-methionine. Orthophosphate + Diphosphate + S-Adenosyl-L-methionine <=> ATP + L-Methionine + H2O (R00177, EC 2.5.1.6). Catalysed by S-adenosylmethionine synthetase: metK (MOTHA_c09360).
  Acetyl-CoA + Oxaloacetate <=> Citrate. Citrate + CoA <=> Acetyl-CoA + H2O + Oxaloacetate (R00351, EC 2.3.3.1, 2.3.3.5). Catalysed by citrate synthase: citA (MOTHA_c11710).
  Citrate <=> cis-Aconitate. Citrate <=> cis-Aconitate + H2O (R01325, EC 4.2.1.3). Catalysed by aconitate hydratase: dmdA1 (MOTHA_c19960).
  cis-Aconitate <=> Isocitrate. Isocitrate <=> cis-Aconitate + H2O (R01900, EC 4.2.1.3). Catalysed by aconitate hydratase: dmdA1.
  L-Arogenate <=> L-Phenylalanine. L-Arogenate <=> L-Phenylalanine + H2O + CO2 (R00691, EC 4.2.1.51). Catalysed by prephenate dehydratase: pheA.
  trans,trans-Farnesyl diphosphate <=> di-trans,poly-cis-Undecaprenyl diphosphate. trans,trans-Farnesyl diphosphate + 8 Isopentenyl diphosphate <=> di-trans,poly-cis-Undecaprenyl diphosphate + 8 Diphosphate (R06447, EC 2.5.1.31). Catalysed by undecaprenyl diphosphate synthase: uppS (MOTHA_c10860).
  trans,trans-Farnesyl diphosphate <=> all-trans-Heptaprenyl diphosphate. trans,trans-Farnesyl diphosphate + 4 Isopentenyl diphosphate <=> all-trans-Heptaprenyl diphosphate + 4 Diphosphate (R09247, EC 2.5.1.30). Catalysed by heptaprenyl diphosphate synthase component 2: hepT2 (MOTHA_c13190).
  Acyl-carrier protein + Malonyl-CoA <=> Malonyl-[acyl-carrier protein]. Malonyl-CoA + Acyl-carrier protein <=> CoA + Malonyl-[acyl-carrier protein] (R01626, EC 2.3.1.39). Catalysed by [acyl-carrier-protein] S-malonyltransferase: fabD (MOTHA_c09920).
  Acetyl-CoA <=> Malonyl-CoA. ATP + Acetyl-CoA + HCO3- <=> ADP + Orthophosphate + Malonyl-CoA (R00742, EC 6.4.1.2). Catalysed by acetyl-CoA carboxylase, biotin carboxylase subunit: accC (MOTHA_c16010).
  Acetate <=> Acetyl-CoA. ATP + Acetate + CoA <=> AMP + Diphosphate + Acetyl-CoA (R00235, EC 6.2.1.1). Catalysed by acetyl-CoA synthetase: acsA (MOTHA_c23020).
  Malonyl-CoA <=> Dodecanoyl-[acyl-carrier protein]. Malonyl-CoA + Acetyl-CoA <=> Dodecanoyl-[acyl-carrier protein] (R11671). Catalysed by 3-oxoacyl-[acyl-carrier protein] reductase: fabG1 (MOTHA_c04510), fabG2 (MOTHA_c09930), fabG3 (MOTHA_c13250); [acyl-carrier-protein] S-malonyltransferase: fabD.
  L-Aspartate <=> Oxaloacetate. L-Aspartate + 2-Oxoglutarate <=> Oxaloacetate + L-Glutamate (R00355, EC 2.6.1.1). Catalysed by aspartate aminotransferase: MOTHA_c15650, MOTHA_c20730.
  Oxaloacetate <=> Phosphoenolpyruvate. ATP + Oxaloacetate <=> ADP + Phosphoenolpyruvate + CO2 (R00341, EC 4.1.1.49). Catalysed by phosphoenolpyruvate carboxykinase (ATP): pckA1 (MOTHA_c06730), pckA2 (MOTHA_c20070).
  Pyruvate <=> Phosphoenolpyruvate. ATP + Pyruvate <=> ADP + Phosphoenolpyruvate (R00200, EC 2.7.1.40). Catalysed by pyruvate kinase: pyk (MOTHA_c19790).
  Pyruvate <=> Acetyl-CoA. Pyruvate + CoA + NAD+ <=> Acetyl-CoA + CO2 + NADH + H+ (R00209, EC 1.2.1.104). Catalysed by dihydrolipoyl dehydrogenase: lpd.
  Pyruvate <=> Acetyl-CoA. 2 Reduced ferredoxin + Acetyl-CoA + CO2 + 2 H+ <=> 2 Oxidized ferredoxin + Pyruvate + CoA (R01196, EC 1.2.7.1, 1.2.7.11). Catalysed by pyruvate ferredoxin oxidoreductase alpha subunit: porA1 (MOTHA_c04030), porA2 (MOTHA_c20390); pyruvate ferredoxin oxidoreductase beta subunit: padI (MOTHA_c04040), porB1 (MOTHA_c16730), porB2 (MOTHA_c20380); pyruvate ferredoxin oxidoreductase delta subunit: porD2 (MOTHA_c20400); pyruvate ferredoxin oxidoreductase gamma subunit: padE (MOTHA_c04020), porD1 (MOTHA_c16750), porC2 (MOTHA_c20410); 2-oxoglutarate/2-oxoacid ferredoxin oxidoreductase subunit alpha: padG1 (MOTHA_c00370), korA (MOTHA_c21040); 2-oxoglutarate/2-oxoacid ferredoxin oxidoreductase subunit beta: korB1 (MOTHA_c00380), korB2 (MOTHA_c21050); pyruvate-ferredoxin/flavodoxin oxidoreductase: nifJ (MOTHA_c00680).
  4-Coumarate <=> 4-Hydroxystyrene. 4-Coumarate <=> 4-Hydroxystyrene + CO2 (R02952, EC 4.1.1.102). Catalysed by flavin prenyltransferase: pad1.
  L-Tyrosine <=> 3-(4-Hydroxyphenyl)pyruvate. L-Tyrosine + 2-Oxoglutarate <=> 3-(4-Hydroxyphenyl)pyruvate + L-Glutamate (R00734, EC 2.6.1.1, 2.6.1.9). Catalysed by aspartate aminotransferase: MOTHA_c15650, MOTHA_c20730; histidinol-phosphate aminotransferase: hisC2.
  Dimethylallyl diphosphate <=> tRNA containing 6-isopentenyladenosine. Dimethylallyl diphosphate + tRNA adenine <=> Diphosphate + tRNA containing 6-isopentenyladenosine (R01122, EC 2.5.1.75). Catalysed by tRNA dimethylallyltransferase: miaA (MOTHA_c11640).
  Chorismate <=> 3-[(1-Carboxyvinyl)oxy]benzoate. Chorismate <=> 3-[(1-Carboxyvinyl)oxy]benzoate + H2O (R10666, EC 4.2.1.151). Catalysed by chorismate dehydratase: mqnA (MOTHA_c19550).
  3-[(1-Carboxyvinyl)oxy]benzoate <=> 6-Amino-6-deoxyfutalosine. S-Adenosyl-L-methionine + 3-[(1-Carboxyvinyl)oxy]benzoate + H2O <=> 6-Amino-6-deoxyfutalosine + L-Methionine + HCO3- (R10667, EC 2.5.1.120). Catalysed by aminodeoxyfutalosine synthase: mqnE (MOTHA_c19560).
  Dehypoxanthine futalosine <=> Cyclic dehypoxanthine futalosine. Dehypoxanthine futalosine + S-Adenosyl-L-methionine <=> Cyclic dehypoxanthine futalosine + 5'-Deoxyadenosine + L-Methionine (R08588, EC 1.21.98.1). Catalysed by cyclic dehypoxanthinyl futalosine synthase: mqnC (MOTHA_c19540).
  2-Oxoglutarate <=> Succinyl-CoA. 2 Reduced ferredoxin + Succinyl-CoA + CO2 + 2 H+ <=> 2 Oxidized ferredoxin + 2-Oxoglutarate + CoA (R01197, EC 1.2.7.11, 1.2.7.3). Catalysed by 2-oxoglutarate/2-oxoacid ferredoxin oxidoreductase subunit alpha: padG1, korA; 2-oxoglutarate/2-oxoacid ferredoxin oxidoreductase subunit beta: korB1, korB2; 2-oxoglutarate ferredoxin oxidoreductase subunit delta: ndhI1 (MOTHA_c00400), rsxB5 (MOTHA_c21030); 2-oxoglutarate ferredoxin oxidoreductase subunit gamma: MOTHA_c21060.
  2-Oxoglutarate <=> Succinyl-CoA. 2-Oxoglutarate + CoA + NAD+ <=> Succinyl-CoA + CO2 + NADH + H+ (R08549, EC 1.2.1.105). Catalysed by dihydrolipoyl dehydrogenase: lpd.
  L-Glutamate <=> 2-Oxoglutarate. 2 L-Glutamate + NADP+ <=> L-Glutamine + 2-Oxoglutarate + NADPH + H+ (R00114, EC 1.4.1.13). Catalysed by glutamate synthase (NADPH) small chain: gltD1 (MOTHA_c15930).
  L-Glutamate <=> L-Glutamyl 5-phosphate. ATP + L-Glutamate <=> ADP + L-Glutamyl 5-phosphate (R00239, EC 2.7.2.11). Catalysed by glutamate 5-kinase: proB (MOTHA_c05990).
  L-Glutamate <=> N-Acetyl-L-glutamate. Acetyl-CoA + L-Glutamate <=> CoA + N-Acetyl-L-glutamate (R00259, EC 2.3.1.1). Catalysed by glutamate N-acetyltransferase / amino-acid N-acetyltransferase: argJ (MOTHA_c24310).
  N-Acetyl-L-glutamate <=> N-Acetyl-L-glutamate 5-phosphate. ATP + N-Acetyl-L-glutamate <=> ADP + N-Acetyl-L-glutamate 5-phosphate (R02649, EC 2.7.2.8). Catalysed by acetylglutamate kinase: argB (MOTHA_c24300).
  Uroporphyrinogen I <=> Coproporphyrinogen I. Uroporphyrinogen I <=> Coproporphyrinogen I + 4 CO2 (R04972, EC 4.1.1.37). Catalysed by uroporphyrinogen decarboxylase: hemE5.
  3-Phospho-D-glycerate <=> 3-Phospho-D-glyceroyl phosphate. ATP + 3-Phospho-D-glycerate <=> ADP + 3-Phospho-D-glyceroyl phosphate (R01512, EC 2.7.2.3). Catalysed by phosphoglycerate kinase: pgk (MOTHA_c02760).
  3-Phospho-D-glycerate <=> 3-Phosphonooxypyruvate. 3-Phospho-D-glycerate + NAD+ <=> 3-Phosphonooxypyruvate + NADH + H+ (R01513, EC 1.1.1.95). Catalysed by D-3-phosphoglycerate dehydrogenase / 2-oxoglutarate reductase: serA (MOTHA_c00190).
  L-Serine <=> Pyruvate. L-Serine <=> Pyruvate + Ammonia (R00220, EC 4.3.1.17). Catalysed by L-serine dehydratase: sdhA (MOTHA_c20640), sdhB (MOTHA_c20650).
  L-Serine <=> O-Phospho-L-serine. O-Phospho-L-serine + H2O <=> L-Serine + Orthophosphate (R00582, EC 3.1.3.3). Catalysed by phosphoserine phosphatase: pspA (MOTHA_c11540).
  L-Cystathionine <=> L-Homocysteine. L-Cystathionine + H2O <=> L-Homocysteine + Ammonia + Pyruvate (R01286, EC 4.4.1.13). Catalysed by cysteine-S-conjugate beta-lyase: metC (MOTHA_c21100).
  L-Homocysteine <=> L-Methionine. 5-Methyltetrahydrofolate + L-Homocysteine <=> Tetrahydrofolate + L-Methionine (R00946, EC 2.1.1.13). Catalysed by 5-methyltetrahydrofolate--homocysteine methyltransferase: acsE3 (MOTHA_c12700), acsE5 (MOTHA_c22430).
  2-(2'-Methylthio)ethylmalic acid <=> 3-(2'-Methylthio)ethylmalic acid (R08620, EC 4.2.1.170). Catalysed by 3-isopropylmalate/(R)-2-methylmalate dehydratase large subunit: dmdA2.
  2-Oxo-5-methylthiopentanoic acid <=> Homomethionine. 2-Oxo-5-methylthiopentanoic acid + L-Amino acid <=> Homomethionine + 2-Oxo acid (R08622, EC 2.6.1.-). Catalysed by branched-chain amino acid aminotransferase: ilvE2.
  D-Glycerate <=> 2-Phospho-D-glycerate. D-Glycerate + ATP <=> 2-Phospho-D-glycerate + ADP (R08572, EC 2.7.1.165). Catalysed by glycerate 2-kinase: garK (MOTHA_c04270).
  2-Phospho-D-glycerate <=> Phosphoenolpyruvate. 2-Phospho-D-glycerate <=> Phosphoenolpyruvate + H2O (R00658, EC 4.2.1.11). Catalysed by enolase 1/2/3: eno (MOTHA_c02790).
  2-Phospho-D-glycerate <=> 3-Phospho-D-glycerate (R01518, EC 5.4.2.12). Catalysed by 2,3-bisphosphoglycerate-independent phosphoglycerate mutase: gpmI (MOTHA_c02780).
  Ammonia <=> Carbamoyl phosphate. ATP + Ammonia + HCO3- <=> ADP + Carbamoyl phosphate + H2O (R00150, EC 2.7.2.2). Catalysed by carbamate kinase: arcC11 (MOTHA_c20660), arcC12 (MOTHA_c22450).
  Ammonia <=> L-Glutamine. L-Glutamine + H2O <=> L-Glutamate + Ammonia (R00256, EC 3.5.1.2, 6.3.5.5). Catalysed by carbamoyl-phosphate synthase large subunit: purD1, carB; carbamoyl-phosphate synthase small subunit: carA; phosphoribosylformylglycinamidine synthase subunit PurQ / glutaminase: purQ (MOTHA_c21740).
  L-Proline <=> (S)-1-Pyrroline-5-carboxylate. L-Proline + NAD+ <=> (S)-1-Pyrroline-5-carboxylate + NADH + H+ (R01248, EC 1.5.1.2). Catalysed by pyrroline-5-carboxylate reductase: proC (MOTHA_c09000).
  L-Proline <=> (S)-1-Pyrroline-5-carboxylate. L-Proline + NADP+ <=> (S)-1-Pyrroline-5-carboxylate + NADPH + H+ (R01251, EC 1.5.1.2). Catalysed by pyrroline-5-carboxylate reductase: proC.
  Links Glycerol and Glycerone. Glycerol + NAD+ <=> Glycerone + NADH + H+ (R01034, EC 1.1.1.6). Catalysed by glycerol dehydrogenase: gldA (MOTHA_c04890).
  Phosphatidylserine <=> Phosphatidylethanolamine. Phosphatidylserine <=> Phosphatidylethanolamine + CO2 (R02055, EC 4.1.1.65). Catalysed by phosphatidylserine decarboxylase: psd (MOTHA_c04800).
  Phosphatidate <=> CDP-diacylglycerol. CTP + Phosphatidate <=> Diphosphate + CDP-diacylglycerol (R01799, EC 2.7.7.41). Catalysed by phosphatidate cytidylyltransferase: cdsA (MOTHA_c10870).
  Phosphatidate <=> 1-Acyl-sn-glycerol 3-phosphate. Phosphatidate + CoA <=> 1-Acyl-sn-glycerol 3-phosphate + Acyl-CoA (R02241, EC 2.3.1.51). Catalysed by 1-acyl-sn-glycerol-3-phosphate acyltransferase: plsC (MOTHA_c14010).
  1,2-Diacyl-sn-glycerol <=> Phosphatidate. ATP + 1,2-Diacyl-sn-glycerol <=> ADP + Phosphatidate (R02240, EC 2.7.1.107). Catalysed by diacylglycerol kinase (ATP): dgkA (MOTHA_c06340).
  ADP <=> ATP. ATP + NDP <=> ADP + Nucleoside triphosphate (R00331, EC 2.7.4.6). Catalysed by nucleoside-diphosphate kinase: ndk (MOTHA_c01120).
  L-Glutamate 5-semialdehyde <=> L-Glutamyl 5-phosphate. L-Glutamate 5-semialdehyde + Orthophosphate + NADP+ <=> L-Glutamyl 5-phosphate + NADPH + H+ (R03313, EC 1.2.1.41). Catalysed by glutamate-5-semialdehyde dehydrogenase: proA (MOTHA_c06000).
  N-Acetyl-L-glutamate 5-semialdehyde <=> N-Acetyl-L-glutamate 5-phosphate. N-Acetyl-L-glutamate 5-semialdehyde + Orthophosphate + NADP+ <=> N-Acetyl-L-glutamate 5-phosphate + NADPH + H+ (R03443, EC 1.2.1.38). Catalysed by N-acetyl-gamma-glutamyl-phosphate reductase: argC (MOTHA_c24320).
  S-Adenosylmethioninamine + Putrescine <=> Spermidine. S-Adenosylmethioninamine + Putrescine <=> 5'-Methylthioadenosine + Spermidine (R01920, EC 2.5.1.16). Catalysed by spermidine synthase: speE (MOTHA_c19240).
  sn-Glycerol 3-phosphate <=> Glycerone phosphate. sn-Glycerol 3-phosphate + NAD+ <=> Glycerone phosphate + NADH + H+ (R00842, EC 1.1.1.94). Catalysed by glycerol-3-phosphate dehydrogenase (NAD(P)+): gpsA (MOTHA_c13910).
  sn-Glycerol 3-phosphate <=> Glycerone phosphate. sn-Glycerol 3-phosphate + NADP+ <=> Glycerone phosphate + NADPH + H+ (R00844, EC 1.1.1.94). Catalysed by glycerol-3-phosphate dehydrogenase (NAD(P)+): gpsA.
  sn-Glycerol 3-phosphate <=> 1-Acyl-sn-glycerol 3-phosphate. Acyl phosphate + sn-Glycerol 3-phosphate <=> 1-Acyl-sn-glycerol 3-phosphate + Orthophosphate (R12241, EC 2.3.1.275). Catalysed by acyl phosphate:glycerol-3-phosphate acyltransferase: plsY2 (MOTHA_c13920).
  D-Ribulose 5-phosphate <=> D-Xylulose 5-phosphate (R01529, EC 5.1.3.1). Catalysed by ribulose-phosphate 3-epimerase: rpe (MOTHA_c09560).
  2-Polyprenyl-6-methoxy-1,4-benzoquinone <=> 2-Polyprenyl-3-methyl-6-methoxy-1,4-benzoquinone. 2-Polyprenyl-6-methoxy-1,4-benzoquinone + S-Adenosyl-L-methionine <=> 2-Polyprenyl-3-methyl-6-methoxy-1,4-benzoquinone + S-Adenosyl-L-homocysteine (R08774). Catalysed by demethylmenaquinone methyltransferase / 2-methoxy-6-polyprenyl-1,4-benzoquinol methylase: ubiE2.
  D-Fructose 6-phosphate <=> D-Fructose 1,6-bisphosphate. ATP + D-Fructose 6-phosphate <=> ADP + D-Fructose 1,6-bisphosphate (R00756, EC 2.7.1.11). Catalysed by 6-phosphofructokinase 1: pfkA (MOTHA_c19800); ATP-dependent phosphofructokinase / diphosphate-dependent phosphofructokinase: pfkA11 (MOTHA_c12990), pfkA12 (MOTHA_c18320).
  D-Fructose 1,6-bisphosphate <=> Glycerone phosphate + D-Glyceraldehyde 3-phosphate (R01068, EC 4.1.2.13). Catalysed by fructose 1,6-bisphosphate aldolase/phosphatase: MOTHA_c24070; fructose-bisphosphate aldolase, class II: fba (MOTHA_c25560).
  D-Glyceraldehyde 3-phosphate <=> Glycerone phosphate (R01015, EC 5.3.1.1). Catalysed by triosephosphate isomerase (TIM): tpiA (MOTHA_c02770).
  D-Glyceraldehyde 3-phosphate <=> 3-Phospho-D-glyceroyl phosphate. D-Glyceraldehyde 3-phosphate + Orthophosphate + NAD+ <=> 3-Phospho-D-glyceroyl phosphate + NADH + H+ (R01061, EC 1.2.1.12). Catalysed by glyceraldehyde 3-phosphate dehydrogenase (phosphorylating): gap (MOTHA_c02750).
  D-Glyceraldehyde 3-phosphate + D-Fructose 6-phosphate <=> D-Erythrose 4-phosphate + D-Xylulose 5-phosphate. D-Fructose 6-phosphate + D-Glyceraldehyde 3-phosphate <=> D-Erythrose 4-phosphate + D-Xylulose 5-phosphate (R01067, EC 2.2.1.1). Catalysed by transketolase: tkt (MOTHA_c02480), dxs1 (MOTHA_c02490).
  D-Glyceraldehyde 3-phosphate + Sedoheptulose 7-phosphate <=> D-Xylulose 5-phosphate + D-Ribose 5-phosphate. Sedoheptulose 7-phosphate + D-Glyceraldehyde 3-phosphate <=> D-Ribose 5-phosphate + D-Xylulose 5-phosphate (R01641, EC 2.2.1.1). Catalysed by transketolase: tkt, dxs1.
  D-Ribose 5-phosphate <=> 5-Phospho-alpha-D-ribose 1-diphosphate. ATP + D-Ribose 5-phosphate <=> AMP + 5-Phospho-alpha-D-ribose 1-diphosphate (R01049, EC 2.7.6.1). Catalysed by ribose-phosphate pyrophosphokinase: prs (MOTHA_c00800).
  D-Ribose 5-phosphate <=> D-Ribulose 5-phosphate (R01056, EC 5.3.1.6). Catalysed by ribose 5-phosphate isomerase B: ywlF (MOTHA_c25430).
  D-Glyceraldehyde 3-phosphate + Sedoheptulose 7-phosphate <=> D-Erythrose 4-phosphate + D-Fructose 6-phosphate. Sedoheptulose 7-phosphate + D-Glyceraldehyde 3-phosphate <=> D-Erythrose 4-phosphate + D-Fructose 6-phosphate (R08575, EC 2.2.1.2). Catalysed by transaldolase: tal (MOTHA_c25540).
  D-Fructose 6-phosphate <=> D-Fructose 1,6-bisphosphate. D-Fructose 1,6-bisphosphate + H2O <=> D-Fructose 6-phosphate + Orthophosphate (R00762, EC 3.1.3.11). Catalysed by fructose 1,6-bisphosphate aldolase/phosphatase: MOTHA_c24070.
  D-Fructose 6-phosphate <=> D-Fructose 1,6-bisphosphate. Diphosphate + D-Fructose 6-phosphate <=> Orthophosphate + D-Fructose 1,6-bisphosphate (R00764, EC 2.7.1.90). Catalysed by ATP-dependent phosphofructokinase / diphosphate-dependent phosphofructokinase: pfkA11, pfkA12.
  2-Oxoadipate <=> Glutaryl-CoA. 2-Oxoadipate + CoA + NAD+ <=> Glutaryl-CoA + CO2 + NADH + H+ (R01933, EC 1.2.1.-). Catalysed by dihydrolipoyl dehydrogenase: lpd.
  Indole <=> L-Tryptophan. L-Serine + Indole <=> L-Tryptophan + H2O (R00674, EC 4.2.1.20). Catalysed by tryptophan synthase alpha chain: trpA; tryptophan synthase beta chain: trpB.
  S-Adenosyl-L-methionine <=> S-Adenosylmethioninamine. S-Adenosyl-L-methionine + H+ <=> S-Adenosylmethioninamine + CO2 (R00178, EC 4.1.1.50). Catalysed by S-adenosylmethionine decarboxylase: speH (MOTHA_c13490).
  L-Arginine <=> Agmatine. L-Arginine <=> Agmatine + CO2 (R00566, EC 4.1.1.19). Catalysed by arginine decarboxylase: speA1 (MOTHA_c00450), speA2 (MOTHA_c24060).
  Agmatine <=> Putrescine. Agmatine + H2O <=> Putrescine + Urea (R01157, EC 3.5.3.11). Catalysed by agmatinase: speB2 (MOTHA_c19230).
  Prephenate <=> 3-(4-Hydroxyphenyl)pyruvate. Prephenate + NAD+ <=> 3-(4-Hydroxyphenyl)pyruvate + CO2 + NADH + H+ (R01728, EC 1.3.1.12). Catalysed by prephenate dehydrogenase: MOTHA_c14040.
  Isocitrate <=> 2-Oxoglutarate. Isocitrate + NAD+ <=> 2-Oxoglutarate + CO2 + NADH + H+ (R00709, EC 1.1.1.41). Catalysed by isocitrate dehydrogenase (NAD+): icd (MOTHA_c10390).
  (S)-Malate <=> Fumarate. (S)-Malate <=> Fumarate + H2O (R01082, EC 4.2.1.2). Catalysed by fumarate hydratase subunit alpha: ttdA (MOTHA_c24250); fumarate hydratase subunit beta: fumB (MOTHA_c24240).
  alpha-D-Glucose 6-phosphate <=> beta-D-Glucose 6-phosphate (R02739, EC 5.3.1.9). Catalysed by glucose-6-phosphate isomerase, archaeal: pgiA (MOTHA_c05380); glucose/mannose-6-phosphate isomerase: MOTHA_c06490.
  beta-D-Glucose 6-phosphate <=> D-Glucono-1,5-lactone 6-phosphate. beta-D-Glucose 6-phosphate + NADP+ <=> D-Glucono-1,5-lactone 6-phosphate + NADPH + H+ (R02736, EC 1.1.1.363, 1.1.1.49). Catalysed by glucose-6-phosphate 1-dehydrogenase: zwf (MOTHA_c24450).
  6-Phospho-D-gluconate <=> D-Ribulose 5-phosphate. 6-Phospho-D-gluconate + NADP+ <=> D-Ribulose 5-phosphate + CO2 + NADPH + H+ (R01528, EC 1.1.1.44). Catalysed by 6-phosphogluconate dehydrogenase: gntZ (MOTHA_c13500).
  6-Phospho-D-gluconate <=> D-Ribulose 5-phosphate. 6-Phospho-D-gluconate + NAD+ <=> D-Ribulose 5-phosphate + CO2 + NADH + H+ (R10221, EC 1.1.1.343). Catalysed by 6-phosphogluconate dehydrogenase: gntZ.
  beta-D-Glucose 6-phosphate <=> D-Glucono-1,5-lactone 6-phosphate. beta-D-Glucose 6-phosphate + NAD+ <=> D-Glucono-1,5-lactone 6-phosphate + NADH + H+ (R10907, EC 1.1.1.363). Catalysed by glucose-6-phosphate 1-dehydrogenase: zwf.
  alpha-D-Glucose 6-phosphate <=> beta-D-Fructose 6-phosphate (R02740, EC 5.3.1.9). Catalysed by glucose-6-phosphate isomerase, archaeal: pgiA; glucose/mannose-6-phosphate isomerase: MOTHA_c06490.
  alpha-D-Glucose 6-phosphate <=> D-Fructose 6-phosphate (R13199, EC 5.3.1.9). Catalysed by glucose-6-phosphate isomerase, archaeal: pgiA; glucose/mannose-6-phosphate isomerase: MOTHA_c06490.
  D-Glucose 6-phosphate <=> D-Glucose. ATP + D-Glucose <=> ADP + D-Glucose 6-phosphate (R00299, EC 2.7.1.2). Catalysed by glucokinase: glcK (MOTHA_c08720).
  D-Glucose 6-phosphate <=> D-Fructose 6-phosphate (R00771, EC 5.3.1.9). Catalysed by glucose-6-phosphate isomerase, archaeal: pgiA; glucose/mannose-6-phosphate isomerase: MOTHA_c06490.
  Starch <=> D-Glucose 1-phosphate. Starch + Orthophosphate <=> Amylose + D-Glucose 1-phosphate (R02111, EC 2.4.1.1). Catalysed by glycogen phosphorylase: glgP (MOTHA_c19620); 4-alpha-glucanotransferase: malQ (MOTHA_c19600).
  Starch <=> Maltose + Dextrin. Starch <=> Dextrin + Maltose (R02112, EC 3.2.1.133). Catalysed by cyclomaltodextrinase / maltogenic alpha-amylase / neopullulanase: tvaII (MOTHA_c19670).
  Maltodextrin <=> Maltose. Maltodextrin + H2O <=> Maltose (R11262, EC 3.2.1.133). Catalysed by cyclomaltodextrinase / maltogenic alpha-amylase / neopullulanase: tvaII.
  alpha,alpha-Trehalose <=> D-Glucose. alpha,alpha-Trehalose + H2O <=> 2 D-Glucose (R00010, EC 3.2.1.28). Catalysed by alpha,alpha-trehalase: MOTHA_c06900.
  L-Homoserine <=> O-Succinyl-L-homoserine. Succinyl-CoA + L-Homoserine <=> CoA + O-Succinyl-L-homoserine (R01777, EC 2.3.1.46). Catalysed by homoserine O-acetyltransferase/O-succinyltransferase: metX (MOTHA_c13780).
  O-Succinyl-L-homoserine <=> Succinate + L-Cystathionine. O-Succinyl-L-homoserine + L-Cysteine <=> L-Cystathionine + Succinate (R03260, EC 2.5.1.48). Catalysed by cystathionine gamma-synthase: mccB (MOTHA_c21090).
  Succinate <=> Succinyl-CoA. ATP + Succinate + CoA <=> ADP + Orthophosphate + Succinyl-CoA (R00405, EC 6.2.1.5). Catalysed by succinyl-CoA synthetase alpha subunit: sucD2 (MOTHA_c04220); succinyl-CoA synthetase beta subunit: sucC (MOTHA_c04200).
  Penicillin <=> Penicilloic acid. Penicillin + H2O <=> Penicilloic acid (R06363, EC 3.5.2.6). Catalysed by beta-lactamase class A: yocH3 (MOTHA_c21800).
  Aminofructose 6-phosphate <=> Iminoerythrose 4-phosphate. Aminofructose 6-phosphate + D-Ribose 5-phosphate <=> Iminoerythrose 4-phosphate + Sedoheptulose 7-phosphate (R06590, EC 2.2.1.1). Catalysed by transketolase: tkt, dxs1.
  AMP <=> ADP. ATP + AMP <=> 2 ADP (R00127, EC 2.7.4.3). Catalysed by adenylate kinase: adk (MOTHA_c25920).
  IMP <=> 1-(5'-Phosphoribosyl)-5-formamido-4-imidazolecarboxamide. IMP + H2O <=> 1-(5'-Phosphoribosyl)-5-formamido-4-imidazolecarboxamide (R01127, EC 3.5.4.10). Catalysed by phosphoribosylaminoimidazolecarboxamide formyltransferase / IMP cyclohydrolase: purH (MOTHA_c21690).
  IMP <=> Xanthosine 5'-phosphate. IMP + NAD+ + H2O <=> Xanthosine 5'-phosphate + NADH + H+ (R01130, EC 1.1.1.205). Catalysed by IMP dehydrogenase: guaB1 (MOTHA_c11570).
  Xanthosine 5'-phosphate <=> Xanthine. Xanthosine 5'-phosphate + Diphosphate <=> Xanthine + 5-Phospho-alpha-D-ribose 1-diphosphate (R02142, EC 2.4.2.22, 2.4.2.8). Catalysed by hypoxanthine phosphoribosyltransferase: hpt (MOTHA_c22340); xanthine phosphoribosyltransferase: xpt (MOTHA_c07550).
  Xanthosine 5'-phosphate <=> Xanthosine. Xanthosine 5'-phosphate + H2O <=> Xanthosine + Orthophosphate (R02719, EC 3.1.3.5). Catalysed by 5'/3'-nucleotidase: surE (MOTHA_c11970).
  L-Asparagine <=> L-Aspartate. ATP + L-Aspartate + L-Glutamine + H2O <=> AMP + Diphosphate + L-Asparagine + L-Glutamate (R00578, EC 6.3.5.4). Catalysed by asparagine synthase (glutamine-hydrolysing): asnO (MOTHA_c13680).
  (S)-Lactate <=> Pyruvate. (S)-Lactate + NAD+ <=> Pyruvate + NADH + H+ (R00703, EC 1.1.1.27). Catalysed by L-lactate dehydrogenase: ldh (MOTHA_c19340).
  Ethanol <=> Acetaldehyde. Ethanol + NAD+ <=> Acetaldehyde + NADH + H+ (R00754, EC 1.1.1.1). Catalysed by alcohol dehydrogenase: adhA (MOTHA_c20270).
  5-Phosphoribosylamine <=> 5-Phospho-alpha-D-ribose 1-diphosphate. 5-Phosphoribosylamine + Diphosphate + L-Glutamate <=> L-Glutamine + 5-Phospho-alpha-D-ribose 1-diphosphate + H2O (R01072, EC 2.4.2.14). Catalysed by amidophosphoribosyltransferase: purF (MOTHA_c21720).
  L-Leucine <=> 4-Methyl-2-oxopentanoate. L-Leucine + 2-Oxoglutarate <=> 4-Methyl-2-oxopentanoate + L-Glutamate (R01090, EC 2.6.1.42). Catalysed by branched-chain amino acid aminotransferase: ilvE2.
  beta-D-Glucose <=> beta-D-Glucose 6-phosphate. ATP + beta-D-Glucose <=> ADP + beta-D-Glucose 6-phosphate (R01600, EC 2.7.1.2). Catalysed by glucokinase: glcK.
  Apo-[acyl-carrier protein] <=> Acyl-carrier protein. CoA + Apo-[acyl-carrier protein] <=> Adenosine 3',5'-bisphosphate + Acyl-carrier protein (R01625, EC 2.7.8.7). Catalysed by holo-[acyl-carrier protein] synthase: acpS (MOTHA_c23010).
  alpha-D-Glucose <=> alpha-D-Glucose 6-phosphate. ATP + alpha-D-Glucose <=> ADP + alpha-D-Glucose 6-phosphate (R01786, EC 2.7.1.2). Catalysed by glucokinase: glcK.
  N-Acetylornithine <=> N-Acetyl-L-glutamate 5-semialdehyde. N-Acetylornithine + 2-Oxoglutarate <=> N-Acetyl-L-glutamate 5-semialdehyde + L-Glutamate (R02283, EC 2.6.1.11). Catalysed by acetylornithine/N-succinyldiaminopimelate aminotransferase: argD (MOTHA_c24290).
  5-Phosphoribosylamine <=> 5'-Phosphoribosylglycinamide. ATP + 5-Phosphoribosylamine + Glycine <=> ADP + Orthophosphate + 5'-Phosphoribosylglycinamide (R04144, EC 6.3.4.13). Catalysed by phosphoribosylamine---glycine ligase: purD2 (MOTHA_c21680).
  5'-Phosphoribosylglycinamide <=> 5'-Phosphoribosyl-N-formylglycinamide. 10-Formyltetrahydrofolate + 5'-Phosphoribosylglycinamide <=> Tetrahydrofolate + 5'-Phosphoribosyl-N-formylglycinamide (R04325, EC 2.1.2.2). Catalysed by phosphoribosylglycinamide formyltransferase 1: purN (MOTHA_c21700).
  5'-Phosphoribosyl-N-formylglycinamide <=> 2-(Formamido)-N1-(5'-phosphoribosyl)acetamidine. ATP + 5'-Phosphoribosyl-N-formylglycinamide + L-Glutamine + H2O <=> ADP + Orthophosphate + 2-(Formamido)-N1-(5'-phosphoribosyl)acetamidine + L-Glutamate (R04463, EC 6.3.5.3). Catalysed by phosphoribosylformylglycinamidine synthase subunit PurS: MOTHA_c21750; phosphoribosylformylglycinamidine synthase subunit PurQ / glutaminase: purQ; phosphoribosylformylglycinamidine synthase subunit PurL: purL (MOTHA_c21730).
  2-(Formamido)-N1-(5'-phosphoribosyl)acetamidine <=> Aminoimidazole ribotide. ATP + 2-(Formamido)-N1-(5'-phosphoribosyl)acetamidine <=> ADP + Orthophosphate + Aminoimidazole ribotide (R04208, EC 6.3.3.1). Catalysed by phosphoribosylformylglycinamidine cyclo-ligase: purM (MOTHA_c21710).
  5-Carboxyamino-1-(5-phospho-D-ribosyl)imidazole <=> 1-(5-Phospho-D-ribosyl)-5-amino-4-imidazolecarboxylate (R07405, EC 5.4.99.18). Catalysed by 5-(carboxyamino)imidazole ribonucleotide mutase: purE (MOTHA_c21780).
  1-(5-Phospho-D-ribosyl)-5-amino-4-imidazolecarboxylate <=> 1-(5'-Phosphoribosyl)-5-amino-4-(N-succinocarboxamide)-imidazole. ATP + 1-(5-Phospho-D-ribosyl)-5-amino-4-imidazolecarboxylate + L-Aspartate <=> ADP + Orthophosphate + 1-(5'-Phosphoribosyl)-5-amino-4-(N-succinocarboxamide)-imidazole (R04591, EC 6.3.2.6). Catalysed by phosphoribosylaminoimidazole-succinocarboxamide synthase: purC (MOTHA_c21760).
  1-(5'-Phosphoribosyl)-5-amino-4-(N-succinocarboxamide)-imidazole <=> 1-(5'-Phosphoribosyl)-5-amino-4-imidazolecarboxamide. 1-(5'-Phosphoribosyl)-5-amino-4-(N-succinocarboxamide)-imidazole <=> Fumarate + 1-(5'-Phosphoribosyl)-5-amino-4-imidazolecarboxamide (R04559, EC 4.3.2.2). Catalysed by adenylosuccinate lyase: purB (MOTHA_c21770).
  1-(5'-Phosphoribosyl)-5-amino-4-imidazolecarboxamide <=> 1-(5'-Phosphoribosyl)-5-formamido-4-imidazolecarboxamide. 10-Formyltetrahydrofolate + 1-(5'-Phosphoribosyl)-5-amino-4-imidazolecarboxamide <=> Tetrahydrofolate + 1-(5'-Phosphoribosyl)-5-formamido-4-imidazolecarboxamide (R04560, EC 2.1.2.3). Catalysed by phosphoribosylaminoimidazolecarboxamide formyltransferase / IMP cyclohydrolase: purH.
  2-Octaprenyl-6-methoxy-1,4-benzoquinone <=> 2-Octaprenyl-3-methyl-6-methoxy-1,4-benzoquinone. 2-Octaprenyl-6-methoxy-1,4-benzoquinone + S-Adenosyl-L-methionine <=> 2-Octaprenyl-3-methyl-6-methoxy-1,4-benzoquinone + S-Adenosyl-L-homocysteine (R04990). Catalysed by demethylmenaquinone methyltransferase / 2-methoxy-6-polyprenyl-1,4-benzoquinol methylase: ubiE2.
  UDP-glucose <=> D-Glucose 1-phosphate. UTP + D-Glucose 1-phosphate <=> Diphosphate + UDP-glucose (R00289, EC 2.7.7.9). Catalysed by UTP--glucose-1-phosphate uridylyltransferase: gtaB (MOTHA_c14410).
  UDP-glucose <=> alpha,alpha'-Trehalose 6-phosphate. UDP-glucose + alpha-D-Glucose 6-phosphate <=> UDP + alpha,alpha'-Trehalose 6-phosphate (R02737, EC 2.4.1.15). Catalysed by trehalose 6-phosphate synthase/phosphatase: otsA (MOTHA_c14390).
  alpha,alpha'-Trehalose 6-phosphate <=> alpha,alpha-Trehalose. alpha,alpha'-Trehalose 6-phosphate + H2O <=> alpha,alpha-Trehalose + Orthophosphate (R02778, EC 3.1.3.12). Catalysed by trehalose 6-phosphate phosphatase: otsB (MOTHA_c14400); trehalose 6-phosphate synthase/phosphatase: otsA.
  Enzyme N6-(dihydrolipoyl)lysine + NAD+ <=> Enzyme N6-(lipoyl)lysine + NADH + H+ (R07618, EC 1.8.1.4). Catalysed by dihydrolipoyl dehydrogenase: lpd.

Other genes on the map:
  ppdK (MOTHA_c06460): pyruvate, phosphate dikinase [K01006; EC 2.7.9.1]
  plsX (MOTHA_c09890): phosphate acyltransferase [K03621; EC 2.3.1.274]

The pathway described above: Biosynthesis of secondary metabolites - Neomoorella thermoacetica DSM 2955
KEGG pathway mthz01110

Modules complete in this genome:
  Lysine biosynthesis, DAP aminotransferase pathway, aspartate => lysine (M00527)
  Valine/isoleucine biosynthesis, pyruvate => valine / 2-oxobutanoate => isoleucine (M00019)
  Cysteine biosynthesis, serine => cysteine (M00021)
  Shikimate pathway, phosphoenolpyruvate + erythrose-4P => chorismate (M00022)
  Tryptophan biosynthesis, chorismate => tryptophan (M00023)
  C10-C20 isoprenoid biosynthesis, bacteria (M00364)
  Histidine biosynthesis, PRPP => histidine (M00026)
  Threonine biosynthesis, aspartate => homoserine => threonine (M00018)
  C5 isoprenoid biosynthesis, non-mevalonate pathway (M00096)
  Leucine biosynthesis, 2-oxoisovalerate => 2-oxoisocaproate (M00432)
  Heme biosynthesis, archaea, siroheme => heme (M00847)
